Inositol phosphate metabolism in Gardnerella vaginalis
Subsystem of 2702.179 (emmamglass/Gardnerella_Pangenome), a genome-scale metabolic model of Gardnerella vaginalis. It holds 3 reactions and 1 gene.
The model file names no subsystems; reactions are grouped by the subsystem or pathway that their identifiers have in BiGG, VMH, KEGG or MetaCyc, so a group may be only a fragment of its pathway.
Identifiers like gva:HMPREF0424_0896 are KEGG genes, often of other species, which seem to stand in for this genome's matching genes.

1. 1D-myo-Inositol 1-phosphate phosphohydrolase (rxn30897_c), EC 3.1.3.25
   Inositol 1-phosphate + H2O → L-Inositol + Phosphate  (cytosol)
   Genes: gva:HMPREF0424_0896

2. CDPdiacylglycerol:myo-inositol 3-phosphatidyltransferase (rxn06046_c), EC 2.7.8.11
   L-Inositol + CDP-diacylglycerol ⇌ 1-Phosphatidyl-myo-inositol + CMP + H+  (cytosol)

3. 1D-myo-Inositol 4-phosphate phosphohydrolase (rxn28169_c), EC 3.1.3.25
   Inositol 4-phosphate + H2O → Phosphate + L-Inositol  (cytosol)
   Genes: gva:HMPREF0424_0896